Organism: Haemophilus parainfluenzae
Category: Metabolite Pathway / Metabolic
Propagated by homology from SMP0653515

Summary
The metabolism of 1-Acyl-sn-glycero-3-phosphoethanolamine compounds represents a tightly coordinated sequence of biosynthetic and degradative processes that connect lipid metabolism with central carbon pathways such as glycolysis. The pathway typically begins with the formation of glycerol 3-phosphate, generated through the NADPH-dependent reduction of dihydroxyacetone phosphate (DHAP) by glycerol-3-phosphate dehydrogenase, linking the lipid pathway to glycolytic intermediates. This glycerol 3-phosphate then serves as a foundational scaffold for phospholipid biosynthesis. In the first acylation step, glycerol-3-phosphate acyltransferase transfers an acyl group from a corresponding acyl-CoA (such as lauroyl-, myristoyl-, or palmitoyl-CoA) to the sn-1 position, producing a lysophosphatidic acid (LysoPA) species. A second acyl chain, typically unsaturated, is added at the sn-2 position by 1-acylglycerol-3-phosphate O-acyltransferase, forming a fully acylated phosphatidic acid (PA). This PA is then activated by CDP-diglyceride synthetase using cytidine triphosphate (CTP) to yield CDP-diacylglycerol (CDP-DG), a key intermediate in the biosynthesis of phospholipids. Through the action of phosphatidylserine synthase, L-serine is incorporated to form phosphatidylserine (PS), which is subsequently decarboxylated by phosphatidylserine decarboxylase to produce phosphatidylethanolamine (PE). This PE can then undergo N-acylation of its ethanolamine headgroup, catalyzed by phospholipase A1, which transfers an additional acyl group (often saturated) from an acyl-CoA to form 1-Acyl-sn-glycero-3-phosphoethanolamine (N-acyl-PE). At this point, the N-acyl-PE molecule may function as a membrane-associated signaling or structural lipid. However, it can also be routed back into central metabolism. Glycerophosphoryl diester phosphodiesterase hydrolyzes the compound to yield 1-acyl-sn-glycerol 3-phosphate, ethanolamine, and a proton. The liberated ethanolamine is further catabolized by ethanolamine ammonia-lyase, which converts it into acetaldehyde and ammonia. Acetaldehyde is then oxidized by acetaldehyde dehydrogenase in the presence of NAD⁺ and Coenzyme A to form acetyl-CoA, a core metabolic intermediate that feeds directly into the TCA cycle or glycolysis via the acetyl-CoA.

Pathway: 2-Acyl-sn-glycero-3-phosphoethanolamine (N-C14:0) metabolism (SMP0685611)